One subsystem of SRR9220773.asm1 (Gibbons-Lab/2021_microbiome_course_data), a genome-scale metabolic model of an organism or community that the file does not name: 44 reactions and 36 genes.
The model file names no subsystems; reactions are grouped by the subsystem or pathway that their identifiers have in BiGG, VMH, KEGG or MetaCyc, so a group may be only a fragment of its pathway.

- Calcium [cytosol] + Sodium [periplasm] <-> Calcium [periplasm] + Sodium [cytosol]. Calcium / sodium antiporter (1:1), no gene assigned.
- ATP [cytosol] + Copper [cytosol] + H2O [cytosol] -> ADP [cytosol] + Copper [periplasm] + H+ [cytosol] + Phosphate [cytosol]. Copper (Cu+2) ABC transporter (periplasm) (EC 3.6.3.4), encoded by k141_20_1039 or k141_7_21.
- ATP [cytosol] + Fe2+ [periplasm] + H2O [cytosol] -> ADP [cytosol] + Fe2+ [cytosol] + H+ [cytosol] + Phosphate [cytosol]. Iron (II) transport via ABC system (periplasm), encoded by k141_20_371 or k141_20_436.
- Fe2+ [periplasm] + H+ [periplasm] -> Fe2+ [cytosol] + H+ [cytosol]. Iron (II) transport in via proton symport (periplasm), encoded by k141_15_76.
- ATP [cytosol] + Fe(III)dicitrate [periplasm] + H2O [cytosol] -> ADP [cytosol] + 2 Citrate [cytosol] + Iron (Fe3+) [cytosol] + H+ [cytosol] + Phosphate [cytosol]. Iron transport from ferric-dicitrate via ABC system (periplasm), encoded by k141_20_653 or k141_20_97.
- ATP [cytosol] + Iron (Fe3+) [periplasm] + H2O [cytosol] -> ADP [cytosol] + Iron (Fe3+) [cytosol] + H+ [cytosol] + Phosphate [cytosol]. Iron (III) transport via ABC system (periplasm to cytoplasm) (EC 3.6.3.30), encoded by k141_22_105.
- ATP [cytosol] + Fe-enterobactin [periplasm] + H2O [cytosol] -> ADP [cytosol] + Fe-enterobactin [cytosol] + H+ [cytosol] + Phosphate [cytosol]. Fe-enterobactin transport via ABC system (periplasm) (EC 3.6.3.34), encoded by k141_20_97.
- FADH2 + 2 Fe-enterobactin -> 2 Enterochelin + FAD + 2 Fe2+ + 2 H+ in the cytosol. Fe-enterobactin reduction (Fe(III)-unloading), no gene assigned.
- Enterochelin [periplasm] + H+ [periplasm] -> Enterochelin [extracellular space] + H+ [cytosol]. Enterochelin transport (secretion periplasm), no gene assigned.
- Hydrogen sulfide + 2 O2 -> 2 H+ + Sulfate in the cytosol. Hydrogen sulfide oxidation, spontaneous (no gene).
- ATP [cytosol] + H2O [cytosol] + Mercury charged 2 [cytosol] -> ADP [cytosol] + H+ [cytosol] + Mercury charged 2 [periplasm] + Phosphate [cytosol]. Mercury (Hg+2) ABC transporter (periplasm), encoded by k141_20_1039 or k141_7_21.
- H+ [periplasm] + Potassium [periplasm] -> H+ [cytosol] + Potassium [cytosol]. Potassium transport in via proton symport (periplasm), encoded by k141_20_40 or k141_2_6.
- ATP [cytosol] + H2O [cytosol] + Magnesium [periplasm] -> ADP [cytosol] + H+ [cytosol] + Magnesium [cytosol] + Phosphate [cytosol]. Magnesium (Mg+2) ABC transporter (ubtake, periplasm) (EC 3.6.3.2), encoded by k141_0_2 or k141_22_32.
- 2 H+ [periplasm] + Sodium [cytosol] -> 2 H+ [cytosol] + Sodium [periplasm]. Sodium proton antiporter (H:NA is 2) (periplasm), encoded by k141_20_455.
- Ammonium [periplasm] <-> Ammonium [cytosol]. Ammonia reversible transport (periplasm), encoded by k141_20_977 (can also be spontaneous).
- O2 [periplasm] <-> O2 [cytosol]. O2 transport via diffusion (periplasm), spontaneous (no gene).
- ATP [cytosol] + H2O [cytosol] + Phosphate [periplasm] -> ADP [cytosol] + H+ [cytosol] + 2 Phosphate [cytosol]. Phosphate transport via ABC system (uptake, periplasm) (EC 3.6.3.27), encoded by (k141_20_795 and k141_20_797) or (k141_20_795 and k141_20_796 and k141_20_797) or (k141_20_795 and k141_20_796 and k141_20_797 and k141_20_798).
- ATP [cytosol] + H2O [cytosol] + Salmochelin-S4-Fe-III [periplasm] -> ADP [cytosol] + H+ [cytosol] + Phosphate [cytosol] + Salmochelin-S4-Fe-III [cytosol]. Salmochelin S4 Fe III transport via ABC system periplasm, encoded by k141_20_97.
- FADH2 + 2 Salmochelin-S4-Fe-III -> FAD + 2 Fe2+ + 4 H+ + 2 Salmochelin-S4 in the cytosol. Salmochelin S4 Fe III reduction Fe III unloading, no gene assigned.
- H+ [periplasm] + Salmochelin-S4 [periplasm] -> H+ [cytosol] + Salmochelin-S4 [extracellular space]. Salmochelin S4 transport secretion periplasm, no gene assigned.
- Selenite [extracellular space] <-> Selenite [cytosol]. Selenite transport via diffusion, cytosol, no gene assigned.
- ATP [cytosol] + H2O [cytosol] + Selenate [periplasm] -> ADP [cytosol] + H+ [cytosol] + Phosphate [cytosol] + Selenate [cytosol]. Selenatenate transport via ABC system (periplasm), encoded by k141_20_557 or k141_22_105.
- Selenate [extracellular space] <-> Selenate [cytosol]. SELt, no gene assigned.
- 2 H+ [periplasm] + Selenate [periplasm] -> 2 H+ [cytosol] + Selenate [cytosol]. Selenate transport via proton symport (periplasm), encoded by k141_14_19 or k141_22_105.
- ATP [cytosol] + H2O [cytosol] + Selenite [periplasm] -> ADP [cytosol] + H+ [cytosol] + Phosphate [cytosol] + Selenite [cytosol]. Selenite ABC transporter (periplasm), encoded by k141_20_557.
- H+ [periplasm] + Selenite [periplasm] -> H+ [cytosol] + Selenite [cytosol]. Selenite transport via proton symport (periplasm), encoded by k141_14_19 or k141_22_105.
- ATP [cytosol] + H2O [cytosol] + Sulfate [periplasm] -> ADP [cytosol] + H+ [cytosol] + Phosphate [cytosol] + Sulfate [cytosol]. Sulfate transport via ABC system (periplasm) (EC 3.6.3.25), encoded by k141_14_19 or k141_20_371 or k141_20_557 or k141_20_966 or k141_22_105.
- ATP [cytosol] + H2O [cytosol] + Thiosulfate [periplasm] -> ADP [cytosol] + H+ [cytosol] + Phosphate [cytosol] + Thiosulfate [cytosol]. Thiosulfate transport via ABC system (periplasm) (EC 3.6.3.25), encoded by k141_14_19 or k141_20_371 or k141_20_557 or k141_22_105.
- ATP [cytosol] + Cadmium [cytosol] + H2O [cytosol] -> ADP [cytosol] + Cadmium [periplasm] + H+ [cytosol] + Phosphate [cytosol]. Cadmium (Cd+2) ABC transporter (periplasm) (EC 3.6.3.3, 3.6.3.46), encoded by k141_20_1039 or k141_7_21.
- Cadmium [periplasm] -> Cadmium [cytosol]. Cadmium (+2) transport in via permease (no H+), no gene assigned.
- Cadmium [cytosol] + H+ [periplasm] -> Cadmium [periplasm] + H+ [cytosol]. Cadmium (Cd+2) transport out via proton antiport (periplasm), encoded by k141_22_95.
- 2 Chloride [cytosol] + H+ [periplasm] -> 2 Chloride [periplasm] + H+ [cytosol]. Chloride transport out via proton antiport (2:1) (periplasm), encoded by k141_14_13 or k141_20_1029.
- Chloride [periplasm] -> Chloride [cytosol]. Chloride ion transport in via diffusion (periplasm), encoded by k141_20_1029.
- ATP [cytosol] + Co2+ [cytosol] + H2O [cytosol] -> ADP [cytosol] + Co2+ [periplasm] + H+ [cytosol] + Phosphate [cytosol]. Cobalt (Co+2) ABC transporter (periplasm), encoded by k141_20_1039 or k141_7_21 or (k141_20_44 and k141_20_57).
- ATP [cytosol] + Co2+ [periplasm] + H2O [cytosol] -> ADP [cytosol] + Co2+ [cytosol] + H+ [cytosol] + Phosphate [cytosol]. Cobalt II transport via ABC system periplasm I, encoded by k141_20_445 or (k141_20_44 and k141_20_57).
- Co2+ [cytosol] + H+ [periplasm] -> Co2+ [periplasm] + H+ [cytosol]. Cobalt (Co+2) transport out via proton antiport (periplasm), encoded by k141_22_95.
- H+ [periplasm] + Manganese [cytosol] -> H+ [cytosol] + Manganese [periplasm]. Manganese (Mn+2) transport out via proton antiport (periplasm), encoded by k141_22_95.
- ATP [cytosol] + H2O [cytosol] + Manganese [periplasm] -> ADP [cytosol] + H+ [cytosol] + Manganese [cytosol] + Phosphate [cytosol]. Manganese Mn2 transport via ABC system periplasm (EC 3.6.3.35), encoded by k141_20_371 or k141_20_97.
- ATP [cytosol] + H2O [cytosol] + Nickel [cytosol] -> ADP [cytosol] + H+ [cytosol] + Nickel [periplasm] + Phosphate [cytosol]. Nickle (Ni+2) ABC transporter (periplasm) (EC 3.6.3.24), encoded by k141_20_1039 or k141_7_21.
- ATP [cytosol] + H2O [cytosol] + Nickel [periplasm] -> ADP [cytosol] + H+ [cytosol] + Nickel [cytosol] + Phosphate [cytosol]. Nickel transport via ABC system (uptake, periplasm) (EC 3.6.3.24), encoded by k141_20_445 or k141_22_32 or k141_22_41 or (k141_20_44 and k141_20_57) or (k141_22_39 and k141_22_72) or (k141_20_331 and k141_20_587 and k141_20_588) or (k141_20_331 and k141_22_39 and k141_22_40) or (k141_20_588 and k141_22_39 and k141_22_41).
- H+ [periplasm] + Nickel [cytosol] -> H+ [cytosol] + Nickel [periplasm]. Nickle (Ni+2) transport out via proton antiport (periplasm), encoded by k141_22_95.
- ATP [cytosol] + H2O [cytosol] + Zinc [cytosol] -> ADP [cytosol] + H+ [cytosol] + Phosphate [cytosol] + Zinc [periplasm]. Zinc (Zn+2) ABC transporter, efflux (periplasm) (EC 3.6.3.5), encoded by k141_20_1039 or k141_7_21.
- ATP [cytosol] + H2O [cytosol] + Zinc [periplasm] -> ADP [cytosol] + H+ [cytosol] + Phosphate [cytosol] + Zinc [cytosol]. Zinc (Zn+2) transport via ABC system (periplasm) (EC 3.6.3.5), encoded by k141_20_266 or k141_20_371 or k141_8_10.
- H+ [periplasm] + Zinc [cytosol] -> H+ [cytosol] + Zinc [periplasm]. Zinc (Zn+2) transport out via proton antiport (periplasm), encoded by k141_22_95.

Subsystem: Inorganic Ion Transport and Metabolism